Glycolysis/Gluconeogenesis in an organism or community that the file does not name
Subsystem of pan_model (felipeg210303/GEMcompare), a genome-scale metabolic model of an organism or community that the file does not name. It holds 5 reactions and 19 genes.

1. Glycogen phosphorylase, EC 2.4.1.1
   Branching glycogen + Phosphate → D-Glucose 1-phosphate  (cytosol)
   Genes: (x (3744) or x (3863)) or (x (3744) or x (3863))

2. Glucose-1-phosphatase, EC 3.1.3.10
   D-Glucose 1-phosphate + H2O → D-Glucose + Phosphate  (cytosol)
   Genes: x (1420)

3. Fructose 6-phosphate aldolase, EC 4.1.2
   D-Fructose 6-phosphate ⇌ Dihydroxyacetone + Glyceraldehyde 3-phosphate  (cytosol)
   Genes: (x (2073)) or (x (2073))

4. Pyruvate dehydrogenase (lipoamide), EC 1.2.4.1
   H+ + Lipoamide + Pyruvate → S-Acetyldihydrolipoamide + CO2  (cytosol)
   Genes: (x (14448)) and ((x (529) or x (2256) or x (3620) or x (4310) or x (4988) or x (11092) or x (14446))) and (x (1308) or x (1723) or x (2821) or x (2887) or x (7091) or x (7228))

5. Pyruvate dehydrogenase (dihydrolipoamide) reversible, EC 2.3.1.12, 2.3.1.168
   S-Acetyldihydrolipoamide + CoA ⇌ Acetyl-CoA + Dihydrolipoamide  (cytosol)
   Genes: (x (1308) or x (1723) or x (2821) or x (2887) or x (7091) or x (7228)) or (x (1308) or x (1723) or x (2821))